One subsystem of Path2Models BMID000000141604, a genome-scale metabolic model of Salinispora tropica (strain ATCC BAA-916 / DSM 44818 / CNB-440): 1 reaction and 4 genes.
The model assigns no subsystems; reactions are grouped by the KEGG pathway of their KEGG reaction, so a group may be only a fragment of its pathway. Arrows are two-way because the pipeline did not curate directions.

reaction | equation | compartment | EC | gene rule | PMID
Linoleoyl-CoA,hydrogen-donor:oxygen oxidoreductase | 2 H2O + gamma-linolenate + an oxidized electron acceptor ⇌ AH2 + linoleate + dioxygen | intracellular | 1.14.19.-, 1.14.19.3 | STROP_RS10460 [Strop_2077] or MetaCyc_GI49_1850_MONOMER or MetaCyc_GI49_2111_MONOMER or MetaCyc_GI49_3726_MONOMER | -

Subsystem: Linoleic acid metabolism